Carnitine shuttle (mitochondrial) in Homo sapiens
Subsystem of blankName (saracardoso/Metabolic_Models), a genome-scale metabolic model of Homo sapiens. It holds 112 reactions and 8 genes.

1. MAR00161, EC 2.3.1.7
   CoA + O-butanoylcarnitine => butyryl-CoA + L-carnitine  (mitochondria)
   Genes: CRAT or CPT2
   Evidence: PMID 12133002, 4475632, 5810070 Closed in the default model.

2. MAR00160
   L-carnitine [cytosol] + O-butanoylcarnitine [mitochondria] <=> L-carnitine [mitochondria] + O-butanoylcarnitine [cytosol]
   Genes: SLC25A20
   Evidence: PMID 14598172, 18406340, 6361812, 8132483, 1735445, 1988962, 2351134, 2355017, 7892212

3. MAR00162
   L-carnitine [mitochondria] + L-octanoylcarnitine [cytosol] <=> L-carnitine [cytosol] + L-octanoylcarnitine [mitochondria]
   Genes: SLC25A20
   Evidence: PMID 14598172, 18406340, 6361812, 8132483, 1735445, 1988962, 2351134, 2355017, 7892212

4. MAR02596
   L-carnitine [cytosol] + O-propanoylcarnitine [mitochondria] => L-carnitine [mitochondria] + O-propanoylcarnitine [cytosol]
   Genes: SLC25A20 or SLC25A29
   Evidence: PMID 14598172, 18406340, 6361812, 8132483, 1735445, 1988962, 2351134, 2355017, 7892212 Closed in the default model.

5. MAR00163, EC 2.3.1.137
   CoA + L-octanoylcarnitine <=> L-carnitine + octanoyl-CoA  (mitochondria)
   Genes: CROT
   Evidence: PMID 1735445, 1988962, 2355017, 6361812, 7892212

6. MAR02592
   L-carnitine [mitochondria] + O-acetylcarnitine [cytosol] => L-carnitine [cytosol] + O-acetylcarnitine [mitochondria]
   Genes: SLC25A20 or SLC25A29
   Evidence: PMID 14598172, 18406340, 6361812, 8132483, 1735445, 1988962, 2351134, 2355017, 7892212 Closed in the default model.

7. MAR02603
   dodecanoylcarnitine [mitochondria] + L-carnitine [cytosol] <=> dodecanoylcarnitine [cytosol] + L-carnitine [mitochondria]
   Genes: SLC22A9 or SLC22A1 or SLC25A20 or SLC25A29 or SLC22A4

8. MAR02593, EC 2.3.1.7
   CoA + O-acetylcarnitine <=> acetyl-CoA + L-carnitine  (mitochondria)
   Genes: CRAT or CPT2
   Evidence: PMID 14598172, 2351134, 6361812, 8132483

9. MAR02598, EC 2.3.1.7
   CoA + O-propanoylcarnitine <=> L-carnitine + propanoyl-CoA  (mitochondria)
   Genes: CRAT or CPT2
   Evidence: PMID 12133002, 4475632, 5810070

10. MAR02600
   L-carnitine [mitochondria] + malonyl-carnitin [cytosol] => L-carnitine [cytosol] + malonyl-carnitin [mitochondria]
   Genes: SLC22A9 or SLC22A1 or SLC25A20 or SLC25A29 or SLC22A4
   Evidence: PMID 14598172, 18406340, 6361812, 8132483, 1735445, 1988962, 2351134, 2355017, 7892212 Closed in the default model.

11. MAR02606
   L-carnitine [cytosol] + tridecanoylcarnitine [mitochondria] => L-carnitine [mitochondria] + tridecanoylcarnitine [cytosol]
   Genes: SLC22A9 or SLC22A1 or SLC25A20 or SLC25A29 or SLC22A4 Closed in the default model.

12. MAR02604, EC 2.3.1.7
   CoA + dodecanoylcarnitine <=> lauroyl-CoA + L-carnitine  (mitochondria)
   Genes: CRAT or CPT2

13. MAR02612
   L-carnitine [cytosol] + tetradecenoylcarnitine(5) [mitochondria] <=> L-carnitine [mitochondria] + tetradecenoylcarnitine(5) [cytosol]
   Genes: SLC22A9 or SLC22A1 or SLC25A20 or SLC25A29 or SLC22A4

14. MAR02613, EC 2.3.1.7
   (9E)-tetradecenoyl-CoA + L-carnitine => CoA + tetradecenoylcarnitine(5)  (mitochondria)
   Genes: CRAT or CPT2 Closed in the default model.

15. MAR02618, EC 2.3.1.7
   (7Z)-tetradecenoyl-CoA + L-carnitine => CoA + tetradecenoylcarnitine(7)  (mitochondria)
   Genes: CRAT or CPT2 Closed in the default model.

16. MAR02616
   L-carnitine [cytosol] + tetradecenoylcarnitine(7) [mitochondria] => L-carnitine [mitochondria] + tetradecenoylcarnitine(7) [cytosol]
   Genes: SLC22A9 or SLC22A1 or SLC25A20 or SLC25A29 or SLC22A4 Closed in the default model.

17. MAR02622, EC 2.3.1.7
   5-tetradecenoyl-CoA + L-carnitine => CoA + tetradecenoylcarnitine(9)  (mitochondria)
   Genes: CRAT or CPT2 Closed in the default model.

18. MAR02621
   L-carnitine [cytosol] + tetradecenoylcarnitine(9) [mitochondria] => L-carnitine [mitochondria] + tetradecenoylcarnitine(9) [cytosol]
   Genes: SLC22A9 or SLC22A1 or SLC25A20 or SLC25A29 or SLC22A4 Closed in the default model.

19. MAR02625, EC 2.3.1.7
   CoA + pentadecanoylcarnitine <=> L-carnitine + pentadecanoyl-CoA  (mitochondria)
   Genes: CRAT or CPT2

20. MAR02630, EC 2.3.1.7
   CoA + L-palmitoylcarnitine <=> L-carnitine + palmitoyl-CoA  (mitochondria)
   Genes: CRAT or CPT2
   Evidence: PMID 1735445, 1988962, 2355017, 6361812, 7892212, 7711730

21. MAR02635, EC 2.3.1.7
   7-hexadecenoyl-CoA + L-carnitine => CoA + hexadecenoylcarnitine(9)  (mitochondria)
   Genes: CRAT or CPT2 Closed in the default model.

22. MAR02634
   hexadecenoylcarnitine(9) [mitochondria] + L-carnitine [cytosol] => hexadecenoylcarnitine(9) [cytosol] + L-carnitine [mitochondria]
   Genes: SLC22A9 or SLC22A1 or SLC25A20 or SLC25A29 or SLC22A4 Closed in the default model.

23. MAR02640, EC 2.3.1.7
   CoA + palmitoleoyl-carnitine <=> L-carnitine + palmitoleoyl-CoA  (mitochondria)
   Genes: CRAT or CPT2
   Evidence: PMID 1735445, 1988962, 2355017, 6361812, 7892212

24. MAR02646, EC 2.3.1.7
   CoA + heptadecanoylcarnitine <=> heptadecanoyl-CoA + L-carnitine  (mitochondria)
   Genes: CRAT or CPT2

25. MAR02650, EC 2.3.1.7
   (10Z)-heptadecenoyl-CoA + L-carnitine => CoA + heptadecenoylcarnitine(7)  (mitochondria)
   Genes: CRAT or CPT2 Closed in the default model.

26. MAR02649
   heptadecenoylcarnitine(7) [mitochondria] + L-carnitine [cytosol] => heptadecenoylcarnitine(7) [cytosol] + L-carnitine [mitochondria]
   Genes: SLC22A9 or SLC22A1 or SLC25A20 or SLC25A29 or SLC22A4 Closed in the default model.

27. MAR02653, EC 2.3.1.7
   9-heptadecenoyl-CoA + L-carnitine => CoA + heptadecenoylcarnitine(8)  (mitochondria)
   Genes: CRAT or CPT2 Closed in the default model.

28. MAR02652
   heptadecenoylcarnitine(8) [mitochondria] + L-carnitine [cytosol] => heptadecenoylcarnitine(8) [cytosol] + L-carnitine [mitochondria]
   Genes: SLC22A9 or SLC22A1 or SLC25A20 or SLC25A29 or SLC22A4 Closed in the default model.

29. MAR02656, EC 2.3.1.7
   CoA + stearoylcarnitine <=> L-carnitine + stearoyl-CoA  (mitochondria)
   Genes: CRAT or CPT2

30. MAR02659, EC 2.3.1.7
   (13Z)-octadecenoyl-CoA + L-carnitine => CoA + octadecenoylcarnitine(5)  (mitochondria)
   Genes: CRAT or CPT2 Closed in the default model.

31. MAR02658
   L-carnitine [cytosol] + octadecenoylcarnitine(5) [mitochondria] => L-carnitine [mitochondria] + octadecenoylcarnitine(5) [cytosol]
   Genes: SLC22A9 or SLC22A1 or SLC25A20 or SLC25A29 or SLC22A4 Closed in the default model.

32. MAR02667
   (9E)-octadecenoylcarnitine [cytosol] + L-carnitine [mitochondria] => (9E)-octadecenoylcarnitine [mitochondria] + L-carnitine [cytosol]
   Genes: SLC22A9 or SLC22A1 or SLC25A20 or SLC25A29 or SLC22A4 Closed in the default model.

33. MAR02609
   L-carnitine [cytosol] + tetradecanoylcarnitine [mitochondria] => L-carnitine [mitochondria] + tetradecanoylcarnitine [cytosol]
   Genes: SLC22A9 or SLC22A1 or SLC25A20 or SLC25A29 or SLC22A4 Closed in the default model.

34. MAR02668, EC 2.3.1.7
   (9E)-octadecenoyl-CoA + L-carnitine => (9E)-octadecenoylcarnitine + CoA  (mitochondria)
   Genes: CRAT or CPT2 Closed in the default model.

35. MAR02671, EC 2.3.1.7
   (7Z)-octadecenoyl-CoA + L-carnitine => CoA + octadecenoylcarnitine(11)  (mitochondria)
   Genes: CRAT or CPT2 Closed in the default model.

36. MAR02670
   L-carnitine [cytosol] + octadecenoylcarnitine(11) [mitochondria] => L-carnitine [mitochondria] + octadecenoylcarnitine(11) [cytosol]
   Genes: SLC22A9 or SLC22A1 or SLC25A20 or SLC25A29 or SLC22A4 Closed in the default model.

37. MAR02673
   (6Z,9Z)-octadecadienoylcarnitine [cytosol] + L-carnitine [mitochondria] => (6Z,9Z)-octadecadienoylcarnitine [mitochondria] + L-carnitine [cytosol]
   Genes: SLC22A9 or SLC22A1 or SLC25A20 or SLC25A29 or SLC22A4 Closed in the default model.

38. MAR02674, EC 2.3.1.7
   (6Z,9Z)-octadecadienoyl-CoA + L-carnitine <=> (6Z,9Z)-octadecadienoylcarnitine + CoA  (mitochondria)
   Genes: CRAT or CPT2

39. MAR02624
   L-carnitine [cytosol] + pentadecanoylcarnitine [mitochondria] => L-carnitine [mitochondria] + pentadecanoylcarnitine [cytosol]
   Genes: SLC22A9 or SLC22A1 or SLC25A20 or SLC25A29 or SLC22A4 Closed in the default model.

40. MAR02679
   eicosanoylcarnitine [mitochondria] + L-carnitine [cytosol] <=> eicosanoylcarnitine [cytosol] + L-carnitine [mitochondria]
   Genes: SLC22A9 or SLC22A1 or SLC25A20 or SLC25A29 or SLC22A4

41. MAR02682
   eicosenoylcarnitine(7) [mitochondria] + L-carnitine [cytosol] <=> eicosenoylcarnitine(7) [cytosol] + L-carnitine [mitochondria]
   Genes: SLC22A9 or SLC22A1 or SLC25A20 or SLC25A29 or SLC22A4

42. MAR02683, EC 2.3.1.7
   (13Z)-eicosenoyl-CoA + L-carnitine <=> CoA + eicosenoylcarnitine(7)  (mitochondria)
   Genes: CRAT or CPT2

43. MAR02686, EC 2.3.1.7
   (11Z)-eicosenoyl-CoA + L-carnitine => CoA + eicosenoylcarnitine(9)  (mitochondria)
   Genes: CRAT or CPT2 Closed in the default model.

44. MAR02685
   eicosenoylcarnitine(9) [mitochondria] + L-carnitine [cytosol] => eicosenoylcarnitine(9) [cytosol] + L-carnitine [mitochondria]
   Genes: SLC22A9 or SLC22A1 or SLC25A20 or SLC25A29 or SLC22A4 Closed in the default model.

45. MAR02689, EC 2.3.1.7
   9-eicosenoyl-CoA + L-carnitine => CoA + eicosenoylcarnitine(11)  (mitochondria)
   Genes: CRAT or CPT2 Closed in the default model.

46. MAR02688
   eicosenoylcarnitine(11) [mitochondria] + L-carnitine [cytosol] => eicosenoylcarnitine(11) [cytosol] + L-carnitine [mitochondria]
   Genes: SLC22A9 or SLC22A1 or SLC25A20 or SLC25A29 or SLC22A4 Closed in the default model.

47. MAR02691
   (8Z,11Z)-eicosadienoylcarnitine [cytosol] + L-carnitine [mitochondria] => (8Z,11Z)-eicosadienoylcarnitine [mitochondria] + L-carnitine [cytosol]
   Genes: SLC22A9 or SLC22A1 or SLC25A20 or SLC25A29 or SLC22A4 Closed in the default model.

48. MAR02629
   L-carnitine [cytosol] + L-palmitoylcarnitine [mitochondria] => L-carnitine [mitochondria] + L-palmitoylcarnitine [cytosol]
   Genes: SLC22A9 or SLC22A1 or SLC25A20 or SLC25A29 or SLC22A4
   Evidence: PMID 14598172, 18406340, 6361812, 8132483, 1735445, 1988962, 2351134, 2355017, 7892212, 9399886 Closed in the default model.

49. MAR02692, EC 2.3.1.7
   (8Z,11Z)-eicosadienoyl-CoA + L-carnitine => (8Z,11Z)-eicosadienoylcarnitine + CoA  (mitochondria)
   Genes: CRAT or CPT2 Closed in the default model.

50. MAR02695
   (5Z,8Z,11Z)-eicosatrienoylcarnitine [cytosol] + L-carnitine [mitochondria] => (5Z,8Z,11Z)-eicosatrienoylcarnitine [mitochondria] + L-carnitine [cytosol]
   Genes: SLC22A9 or SLC22A1 or SLC25A20 or SLC25A29 or SLC22A4 Closed in the default model.

51. MAR02638
   L-carnitine [cytosol] + palmitoleoyl-carnitine [mitochondria] => L-carnitine [mitochondria] + palmitoleoyl-carnitine [cytosol]
   Genes: SLC22A9 or SLC22A1 or SLC25A20 or SLC25A29 or SLC22A4
   Evidence: PMID 14598172, 18406340, 6361812, 8132483, 1735445, 1988962, 2351134, 2355017, 7892212 Closed in the default model.

52. MAR02697, EC 2.3.1.7
   (5Z,8Z,11Z)-eicosatrienoyl-CoA + L-carnitine => (5Z,8Z,11Z)-eicosatrienoylcarnitine + CoA  (mitochondria)
   Genes: CRAT or CPT2 Closed in the default model.

53. MAR02700
   heneicosanoylcarnitine [mitochondria] + L-carnitine [cytosol] <=> heneicosanoylcarnitine [cytosol] + L-carnitine [mitochondria]
   Genes: SLC22A9 or SLC22A1 or SLC25A20 or SLC25A29 or SLC22A4

54. MAR02701, EC 2.3.1.7
   CoA + heneicosanoylcarnitine <=> heneicosanoyl-CoA + L-carnitine  (mitochondria)
   Genes: CRAT or CPT2

55. MAR02703
   docosanoylcarnitine [mitochondria] + L-carnitine [cytosol] <=> docosanoylcarnitine [cytosol] + L-carnitine [mitochondria]
   Genes: SLC22A9 or SLC22A1 or SLC25A20 or SLC25A29 or SLC22A4

56. MAR02704, EC 2.3.1.7
   CoA + docosanoylcarnitine <=> docosanoyl-CoA + L-carnitine  (mitochondria)
   Genes: CRAT or CPT2

57. MAR02706
   docosenoylcarnitine [mitochondria] + L-carnitine [cytosol] <=> docosenoylcarnitine [cytosol] + L-carnitine [mitochondria]
   Genes: SLC22A9 or SLC22A1 or SLC25A20 or SLC25A29 or SLC22A4

58. MAR02707, EC 2.3.1.7
   (13Z)-docosenoyl-CoA + L-carnitine <=> CoA + docosenoylcarnitine  (mitochondria)
   Genes: CRAT or CPT2

59. MAR02710, EC 2.3.1.7
   (11Z)-docosenoyl-CoA + L-carnitine => CoA + docosenoylcarnitine(11)  (mitochondria)
   Genes: CRAT or CPT2 Closed in the default model.

60. MAR02709
   docosenoylcarnitine(11) [mitochondria] + L-carnitine [cytosol] => docosenoylcarnitine(11) [cytosol] + L-carnitine [mitochondria]
   Genes: SLC22A9 or SLC22A1 or SLC25A20 or SLC25A29 or SLC22A4 Closed in the default model.

61. MAR02715
   (6Z,9Z,12Z,15Z)-octadecatetraenoylcarnitine [cytosol] + L-carnitine [mitochondria] => (6Z,9Z,12Z,15Z)-octadecatetraenoylcarnitine [mitochondria] + L-carnitine [cytosol]
   Genes: SLC22A9 or SLC22A1 or SLC25A20 or SLC25A29 or SLC22A4 Closed in the default model.

62. MAR02716, EC 2.3.1.7
   (6Z,9Z,12Z,15Z)-octadecatetraenoyl-CoA + L-carnitine <=> (6Z,9Z,12Z,15Z)-octadecatetraenoylcarnitine + CoA  (mitochondria)
   Genes: CRAT or CPT2

63. MAR02644
   heptadecanoylcarnitine [mitochondria] + L-carnitine [cytosol] => heptadecanoylcarnitine [cytosol] + L-carnitine [mitochondria]
   Genes: SLC22A9 or SLC22A1 or SLC25A20 or SLC25A29 or SLC22A4 Closed in the default model.

64. MAR02718
   (8Z,11Z,14Z,17Z)-eicosatetraenoylcarnitine [cytosol] + L-carnitine [mitochondria] <=> (8Z,11Z,14Z,17Z)-eicosatetraenoylcarnitine [mitochondria] + L-carnitine [cytosol]
   Genes: SLC22A9 or SLC22A1 or SLC25A20 or SLC25A29 or SLC22A4

65. MAR02655
   L-carnitine [cytosol] + stearoylcarnitine [mitochondria] => L-carnitine [mitochondria] + stearoylcarnitine [cytosol]
   Genes: SLC22A9 or SLC22A1 or SLC25A20 or SLC25A29 or SLC22A4 Closed in the default model.

66. MAR02719, EC 2.3.1.7
   (8Z,11Z,14Z,17Z)-eicosatetraenoyl-CoA + L-carnitine => (8Z,11Z,14Z,17Z)-eicosatetraenoylcarnitine + CoA  (mitochondria)
   Genes: CRAT or CPT2 Closed in the default model.

67. MAR02722
   (5Z,8Z,11Z,14Z,17Z)-eicosapentaenoylcarnitine [cytosol] + L-carnitine [mitochondria] <=> (5Z,8Z,11Z,14Z,17Z)-eicosapentaenoylcarnitine [mitochondria] + L-carnitine [cytosol]
   Genes: SLC22A9 or SLC22A1 or SLC25A20 or SLC25A29 or SLC22A4

68. MAR02661
   L-carnitine [cytosol] + octadecenoylcarnitine(7) [mitochondria] => L-carnitine [mitochondria] + octadecenoylcarnitine(7) [cytosol]
   Genes: SLC22A9 or SLC22A1 or SLC25A20 or SLC25A29 or SLC22A4 Closed in the default model.

69. MAR02724, EC 2.3.1.7
   (5Z,8Z,11Z,14Z,17Z)-eicosapentaenoyl-CoA + L-carnitine => (5Z,8Z,11Z,14Z,17Z)-eicosapentaenoylcarnitine + CoA  (mitochondria)
   Genes: CRAT or CPT2 Closed in the default model.

70. MAR02727
   (7Z,10Z,13Z,16Z,19Z)-docosapentaenoylcarnitine [cytosol] + L-carnitine [mitochondria] <=> (7Z,10Z,13Z,16Z,19Z)-docosapentaenoylcarnitine [mitochondria] + L-carnitine [cytosol]
   Genes: SLC22A9 or SLC22A1 or SLC25A20 or SLC25A29 or SLC22A4

71. MAR02664
   L-carnitine [cytosol] + L-oleoylcarnitine [mitochondria] => L-carnitine [mitochondria] + L-oleoylcarnitine [cytosol]
   Genes: SLC22A9 or SLC22A1 or SLC25A20 or SLC25A29 or SLC22A4
   Evidence: PMID 14598172, 18406340, 6361812, 8132483, 1735445, 1988962, 2351134, 2355017, 7892212 Closed in the default model.

72. MAR02729, EC 2.3.1.7
   (7Z,10Z,13Z,16Z,19Z)-docosapentaenoyl-CoA + L-carnitine => (7Z,10Z,13Z,16Z,19Z)-docosapentaenoylcarnitine + CoA  (mitochondria)
   Genes: CRAT or CPT2 Closed in the default model.

73. MAR02732, EC 2.3.1.7
   (4Z,7Z,10Z,13Z,16Z,19Z)-docosahexaenoyl-CoA + L-carnitine <=> CoA + docosahexaenoylcarnitine  (mitochondria)
   Genes: CRAT or CPT2

74. MAR02731
   docosahexaenoylcarnitine [mitochondria] + L-carnitine [cytosol] => docosahexaenoylcarnitine [cytosol] + L-carnitine [mitochondria]
   Genes: SLC22A9 or SLC22A1 or SLC25A20 or SLC25A29 or SLC22A4 Closed in the default model.

75. MAR02734
   (11Z,14Z,17Z)-eicosatrienoylcarnitine [cytosol] + L-carnitine [mitochondria] => (11Z,14Z,17Z)-eicosatrienoylcarnitine [mitochondria] + L-carnitine [cytosol]
   Genes: SLC22A9 or SLC22A1 or SLC25A20 or SLC25A29 or SLC22A4 Closed in the default model.

76. MAR02676
   L-carnitine [cytosol] + nonadecanoylcarnitine [mitochondria] => L-carnitine [mitochondria] + nonadecanoylcarnitine [cytosol]
   Genes: SLC22A9 or SLC22A1 or SLC25A20 or SLC25A29 or SLC22A4 Closed in the default model.

77. MAR02735, EC 2.3.1.7
   (11Z,14Z,17Z)-eicosatrienoyl-CoA + L-carnitine => (11Z,14Z,17Z)-eicosatrienoylcarnitine + CoA  (mitochondria)
   Genes: CRAT or CPT2 Closed in the default model.

78. MAR02737
   13,16,19-docosatrienoylcarnitine [cytosol] + L-carnitine [mitochondria] => 13,16,19-docosatrienoylcarnitine [mitochondria] + L-carnitine [cytosol]
   Genes: SLC22A9 or SLC22A1 or SLC25A20 or SLC25A29 or SLC22A4 Closed in the default model.

79. MAR02712
   L-carnitine [cytosol] + octadecatrienoylcarnitine [mitochondria] => L-carnitine [mitochondria] + octadecatrienoylcarnitine [cytosol]
   Genes: SLC22A9 or SLC22A1 or SLC25A20 or SLC25A29 or SLC22A4 Closed in the default model.

80. MAR02738, EC 2.3.1.7
   13,16,19-docosatrienoyl-CoA + L-carnitine => 13,16,19-docosatrienoylcarnitine + CoA  (mitochondria)
   Genes: CRAT or CPT2 Closed in the default model.

81. MAR02740
   10,13,16,19-docosatetraenoylcarnitine [cytosol] + L-carnitine [mitochondria] => 10,13,16,19-docosatetraenoylcarnitine [mitochondria] + L-carnitine [cytosol]
   Genes: SLC22A9 or SLC22A1 or SLC25A20 or SLC25A29 or SLC22A4 Closed in the default model.

82. MAR02744
   L-carnitine [cytosol] + linoleic-carnitine [mitochondria] => L-carnitine [mitochondria] + linoleic-carnitine [cytosol]
   Genes: SLC22A9 or SLC22A1 or SLC25A20 or SLC25A29 or SLC22A4 Closed in the default model.

83. MAR02741, EC 2.3.1.7
   10,13,16,19-docosatetraenoyl-CoA + L-carnitine => 10,13,16,19-docosatetraenoylcarnitine + CoA  (mitochondria)
   Genes: CRAT or CPT2 Closed in the default model.

84. MAR02750, EC 2.3.1.7
   CoA + gamma-linolenoylcarnitine <=> gamma-linolenoyl-CoA + L-carnitine  (mitochondria)
   Genes: CRAT or CPT2

85. MAR02753
   eicosatrienoylcarnitine [mitochondria] + L-carnitine [cytosol] <=> eicosatrienoylcarnitine [cytosol] + L-carnitine [mitochondria]
   Genes: SLC22A9 or SLC22A1 or SLC25A20 or SLC25A29 or SLC22A4

86. MAR02757
   arachidonyl-carnitine [mitochondria] + L-carnitine [cytosol] <=> arachidonyl-carnitine [cytosol] + L-carnitine [mitochondria]
   Genes: SLC22A9 or SLC22A1 or SLC25A20 or SLC25A29 or SLC22A4

87. MAR02760
   L-carnitine [cytosol] + ocosatetraenoylcarnitine [mitochondria] <=> L-carnitine [mitochondria] + ocosatetraenoylcarnitine [cytosol]
   Genes: SLC22A9 or SLC22A1 or SLC25A20 or SLC25A29 or SLC22A4

88. MAR02761, EC 2.3.1.7
   (7Z,10Z,13Z,16Z)-docosatetraenoyl-CoA + L-carnitine => CoA + ocosatetraenoylcarnitine  (mitochondria)
   Genes: CRAT or CPT2 Closed in the default model.

89. MAR02764
   (4Z,7Z,10Z,13Z,16Z)-docosapentaenoylcarnitine [cytosol] + L-carnitine [mitochondria] => (4Z,7Z,10Z,13Z,16Z)-docosapentaenoylcarnitine [mitochondria] + L-carnitine [cytosol]
   Genes: SLC22A9 or SLC22A1 or SLC25A20 or SLC25A29 or SLC22A4 Closed in the default model.

90. MAR02766, EC 2.3.1.7
   (4Z,7Z,10Z,13Z,16Z)-docosapentaenoyl-CoA + L-carnitine <=> (4Z,7Z,10Z,13Z,16Z)-docosapentaenoylcarnitine + CoA  (mitochondria)
   Genes: CRAT or CPT2

91. MAR02748
   gamma-linolenoylcarnitine [mitochondria] + L-carnitine [cytosol] => gamma-linolenoylcarnitine [cytosol] + L-carnitine [mitochondria]
   Genes: SLC22A9 or SLC22A1 or SLC25A20 or SLC25A29 or SLC22A4 Closed in the default model.

92. MAR02770, EC 2.3.1.7
   (11Z,14Z)-eicosadienoyl-CoA + L-carnitine => CoA + eicosadienoylcarnitine  (mitochondria)
   Genes: CRAT or CPT2 Closed in the default model.

93. MAR02769
   eicosadienoylcarnitine [mitochondria] + L-carnitine [cytosol] => eicosadienoylcarnitine [cytosol] + L-carnitine [mitochondria]
   Genes: SLC22A9 or SLC22A1 or SLC25A20 or SLC25A29 or SLC22A4 Closed in the default model.

94. MAR02772
   (13Z,16Z)-docosadienoylcarnitine [cytosol] + L-carnitine [mitochondria] => (13Z,16Z)-docosadienoylcarnitine [mitochondria] + L-carnitine [cytosol]
   Genes: SLC22A9 or SLC22A1 or SLC25A20 or SLC25A29 or SLC22A4 Closed in the default model.

95. MAR02773, EC 2.3.1.7
   (13Z,16Z)-docosadienoyl-CoA + L-carnitine => (13Z,16Z)-docosadienoylcarnitine + CoA + H+  (mitochondria)
   Genes: CRAT or CPT2 Closed in the default model.

96. MAR02775
   10,13,16-docosatrienoylcarnitine [cytosol] + L-carnitine [mitochondria] => 10,13,16-docosatrienoylcarnitine [mitochondria] + L-carnitine [cytosol]
   Genes: SLC22A9 or SLC22A1 or SLC25A20 or SLC25A29 or SLC22A4 Closed in the default model.

97. MAR02776, EC 2.3.1.7
   10,13,16-docosatrienoyl-CoA + L-carnitine => 10,13,16-docosatrienoylcarnitine + CoA  (mitochondria)
   Genes: CRAT or CPT2 Closed in the default model.

98. MAR03519
   4(R),8-dimethyl-nonanoyl-CoA + L-carnitine <=> 4,8-dimethylnonanoylcarnitine + CoA  (mitochondria)

99. MAR03520
   4,8-dimethylnonanoylcarnitine [cytosol] + L-carnitine [mitochondria] => 4,8-dimethylnonanoylcarnitine [mitochondria] + L-carnitine [cytosol] Closed in the default model.

100. MAR08417
   2(S),6-dimethyl-heptanoyl-CoA + L-carnitine <=> 2,6-dimethylheptanoyl-carnitine + CoA  (mitochondria)

101. MAR08418
   2,6-dimethylheptanoyl-carnitine [cytosol] + L-carnitine [mitochondria] => 2,6-dimethylheptanoyl-carnitine [mitochondria] + L-carnitine [cytosol] Closed in the default model.

102. MAR02601, EC 2.3.1.7
   CoA + malonyl-carnitin => L-carnitine + malonyl-CoA  (mitochondria)
   Genes: CRAT or CPT2
   Evidence: PMID 1735445, 1988962, 2355017, 6361812, 7892212 Closed in the default model.

103. MAR02607, EC 2.3.1.7
   CoA + tridecanoylcarnitine => L-carnitine + tridecanoyl-CoA  (mitochondria)
   Genes: CRAT or CPT2 Closed in the default model.

104. MAR02610, EC 2.3.1.7
   CoA + tetradecanoylcarnitine => L-carnitine + myristoyl-CoA  (mitochondria)
   Genes: CRAT or CPT2 Closed in the default model.

105. MAR02662, EC 2.3.1.7
   CoA + octadecenoylcarnitine(7) => cis-vaccenoyl-CoA + L-carnitine  (mitochondria)
   Genes: CRAT or CPT2 Closed in the default model.

106. MAR02665, EC 2.3.1.7
   CoA + L-oleoylcarnitine => L-carnitine + oleoyl-CoA  (mitochondria)
   Genes: CRAT or CPT2
   Evidence: PMID 1735445, 1988962, 2355017, 6361812, 7892212 Closed in the default model.

107. MAR02677, EC 2.3.1.7
   CoA + nonadecanoylcarnitine => L-carnitine + nonadecanoyl-CoA  (mitochondria)
   Genes: CRAT or CPT2 Closed in the default model.

108. MAR02680, EC 2.3.1.7
   CoA + eicosanoylcarnitine => eicosanoyl-CoA + L-carnitine  (mitochondria)
   Genes: CRAT or CPT2 Closed in the default model.

109. MAR02713, EC 2.3.1.7
   CoA + octadecatrienoylcarnitine => L-carnitine + linolenoyl-CoA  (mitochondria)
   Genes: CRAT or CPT2 Closed in the default model.

110. MAR02745, EC 2.3.1.7
   CoA + linoleic-carnitine => L-carnitine + linoleoyl-CoA  (mitochondria)
   Genes: CRAT or CPT2

111. MAR02754, EC 2.3.1.7
   CoA + eicosatrienoylcarnitine => dihomo-gamma-linolenoyl-CoA + L-carnitine  (mitochondria)
   Genes: CRAT or CPT2 Closed in the default model.

112. MAR02758, EC 2.3.1.7
   arachidonyl-carnitine + CoA => arachidonyl-CoA + L-carnitine  (mitochondria)
   Genes: CRAT or CPT2 Closed in the default model.